Pathway: Quorum sensing - Burkholderia mallei 23344
KEGG pathway bmal02024
Organism: Burkholderia mallei 23344 (Prokaryotes > Bacteria > Betaproteobacteria > Burkholderia)
Derived from the reference map by orthology, which does not show that the pathway is active here.
Class: Cellular Processes > Cellular community - prokaryotes

Interactions and regulation (reference wiring, genes placed by orthology):
- Key: -> activation, -| inhibition, => induced expression, =| repressed expression, --- binding, -+- dissociation, ..> indirect effect, -/- lost interaction, ... state change.
- DM55_4175 [rhlI] is linked to DM55_4177 [solR] via N-Octanoyl-L-homoserine lactone
- DM55_4177 [solR] => DM55_4175 [rhlI]; DM55_4903 [cciI]; DM55_4902 [cciR]
- DM55_4177 [solR] ..> DM55_4888 [zmpA]; DM55_4071 [zmpB]
- DM55_4903 [cciI] is linked to DM55_4902 [cciR] via N-Hexanoyl-L-homoserine lactone
- DM55_4902 [cciR] =| DM55_4175 [rhlI]; DM55_4903 [cciI]; DM55_4902 [cciR]
- DM55_4902 [cciR] ..> DM55_4888 [zmpA]; DM55_4071 [zmpB]
- DM55_1514 [crp] => DM55_1724 [zur]
- DM55_4177 [solR] => DM55_2646 [qsmR]
- DM55_2646 [qsmR] => flhC; DM55_904 [flhD]

Genes:
- hfq (DM55_3128): RNA chaperone Hfq [K03666]
- hfq (DM55_3186): RNA chaperone Hfq [K03666]
- trpE (DM55_4114): anthranilate synthase component I [K01657; EC 4.1.3.27]
- DM55_4113: glutamine amidotransferase of anthranilate synthase/aminodeoxychorismate synthase family protein [K01658; EC 4.1.3.27]
- DM55_4175: autoinducer synthetase family protein [K13061; EC 2.3.1.184]
- DM55_4042: alpha/beta hydrolase family protein [K18100; EC 2.4.1.-]
- DM55_4474: alpha/beta hydrolase family protein [K18100; EC 2.4.1.-]
- DM55_4043: hypothetical protein [K18101; EC 2.4.1.-]
- DM55_4475: hypothetical protein [K18101; EC 2.4.1.-]
- DM55_4046: rhamnosyltransferase family protein [K12990; EC 2.4.1.-]
- DM55_4478: rhamnosyltransferase family protein [K12990; EC 2.4.1.-]
- DM55_1445: 3-deoxy-7-phosphoheptulonate synthase [K01626; EC 2.5.1.54]
- DM55_4540: 3-deoxy-7-phosphoheptulonate synthase [K01626; EC 2.5.1.54]
- DM55_904: flagellar transcriptional activator family protein [K02403]
- flhC (DM55_903): flagellar transcriptional regulator FlhC [K02402]
- kdpE (DM55_2565): KDP operon transcriptional regulatory protein kdpE [K07667]
- DM55_1527: bacterial extracellular solute-binding family protein [K02055]
- DM55_2684: bacterial extracellular solute-binding family protein [K02055]
- DM55_3962: bacterial extracellular solute-binding family protein [K02055]
- DM55_2681: binding--dependent transport system inner membrane component family protein [K02053]
- DM55_2683: binding--dependent transport system inner membrane component family protein [K02053]
- DM55_3960: binding--dependent transport system inner membrane component family protein [K02053]
- DM55_3963: binding--dependent transport system inner membrane component family protein [K02053]
- DM55_2680: ABC transporter family protein [K02052]
- DM55_3961: ABC transporter family protein [K02052]
- DM55_1000: receptor ligand binding region family protein [K01999]
- DM55_1187: periplasmic binding domain protein [K01999]
- DM55_1959: receptor ligand binding region family protein [K01999]
- DM55_2600: periplasmic binding domain protein [K01999]
- DM55_3005: receptor ligand binding region family protein [K01999]
- DM55_4771: receptor ligand binding region family protein [K01999]
- DM55_941: receptor ligand binding region family protein [K01999]
- DM55_971: branched-chain amino acid ABC transporter, periplasmic branched-chain amino acid-binding protein [K01999]
- DM55_975: receptor ligand binding region family protein [K01999]
- DM55_1188: branched-chain amino acid transport system / permease component family protein [K01997]
- DM55_2124: branched-chain amino acid transport system / permease component family protein [K01997]
- DM55_2470: branched-chain amino acid transport system / permease component family protein [K01997]
- DM55_972: branched-chain amino acid transport system / permease component family protein [K01997]
- DM55_976: branched-chain amino acid transport system / permease component family protein [K01997]
- DM55_1189: branched-chain amino acid transport system / permease component family protein [K01998]
- DM55_2125: branched-chain amino acid transport system / permease component family protein [K01995]
- DM55_2471: branched-chain amino acid transport system / permease component family protein [K01998]
- DM55_973: branched-chain amino acid transport system / permease component family protein [K01998]
- DM55_977: branched-chain amino acid transport system / permease component family protein [K01995]
- DM55_1190: ABC transporter family protein [K01995]
- DM55_2472: ABC transporter family protein [K01995]
- DM55_969: ABC transporter family protein [K01995]
- DM55_1191: ABC transporter family protein [K01996]
- DM55_2126: ABC transporter family protein [K01996]
- DM55_2473: ABC transporter family protein [K01996]
- DM55_970: ABC transporter family protein [K01996]
- DM55_978: ABC transporter family protein [K01996]
- DM55_4177: sigma-70, region 4 family protein [K19666]
- DM55_4903: autoinducer synthetase family protein [K20250; EC 2.3.1.184]
- DM55_4902: bacterial regulatory s, luxR family protein [K19731]
- DM55_4888: thermolysin metallopeptidase, catalytic domain protein [K20273]
- DM55_4071: peptidase propeptide and YPEB domain protein [K20274]
- DM55_1764: AMP-binding enzyme family protein [K01897; EC 6.2.1.3]
- DM55_3125: AMP-binding enzyme family protein [K01897; EC 6.2.1.3]
- DM55_4795: AMP-binding enzyme family protein [K01897; EC 6.2.1.3]
- DM55_1514: cyclic nucleotide-binding domain protein [K10914]
- DM55_1724: ferric uptake regulator family protein [K09823]
- DM55_2646: iclR helix-turn-helix domain protein [K20329]
- ribA (DM55_4174): GTP cyclohydrolase II [K01497; EC 3.5.4.25]
- DM55_4611: GTP cyclohydrolase II family protein [K01497; EC 3.5.4.25]
- DM55_4610: WD domain, G-beta repeat family protein [K20332]
- ribD (DM55_2316): riboflavin biosynthesis protein RibD [K11752; EC 3.5.4.26, 1.1.1.193]
- DM55_4614: efflux transporter, RND family, MFP subunit [K18306]
- DM55_4613: acrB/AcrD/AcrF family protein [K18307]
- DM55_1154: efflux transporter, outer membrane factor (OMF) lipo, NodT family protein [K18139]
- DM55_1710: efflux transporter, outer membrane factor (OMF) lipo, NodT family protein [K18139]
- DM55_2152: efflux transporter, outer membrane factor (OMF) lipo, NodT family protein [K18139]
- DM55_3089: efflux transporter, outer membrane factor (OMF) lipo, NodT family protein [K18139]
- DM55_3570: efflux transporter, outer membrane factor (OMF) lipo, NodT family protein [K18139]
- oprM (DM55_4442): outer membrane protein oprM [K18139]
- DM55_4612: efflux transporter, outer membrane factor (OMF) lipo, NodT family protein [K18139]
- DM55_3390: bacterial extracellular solute-binding s, 5 Middle family protein [K15580]
- DM55_3389: binding--dependent transport system inner membrane component family protein [K15581]
- DM55_3388: binding--dependent transport system inner membrane component family protein [K15582]
- DM55_3387: hypothetical protein [K15583]
- DM55_3386: hypothetical protein [K10823]
- DM55_4246: bacterial extracellular solute-binding s, 5 Middle family protein [K02035]
- DM55_4257: bacterial extracellular solute-binding s, 5 Middle family protein [K02035]
- DM55_4245: binding--dependent transport system inner membrane component family protein [K02033]
- DM55_4244: binding--dependent transport system inner membrane component family protein [K02034]
- DM55_4243: ABC transporter family protein [K02031]
- DM55_4242: ABC transporter family protein [K02032]
- yidC (DM55_396): membrane protein insertase, YidC/Oxa1 family [K03217]
- DM55_4268: subtilase family protein [K14645; EC 3.4.21.-]
- secE (DM55_1282): preprotein translocase, SecE subunit [K03073]
- secG (DM55_2605): preprotein translocase, SecG subunit [K03075]
- secY (DM55_1317): preprotein translocase, SecY subunit [K03076]
- yajC (DM55_1401): preprotein translocase, YajC subunit [K03210]
- secA (DM55_735): preprotein translocase, SecA subunit [K03070; EC 7.4.2.8]
- ftsY (DM55_1068): signal recognition particle-docking protein FtsY [K03110]
- secB (DM55_826): protein-export chaperone SecB [K03071]
- ffh (DM55_707): signal recognition particle protein [K03106; EC 3.6.5.4]
- DM55_3118: phosphoesterase family protein [K01114; EC 3.1.4.3]
- DM55_3622: phospholipase C, phosphocholine-specific [K01114; EC 3.1.4.3]
- DM55_4519: phosphoesterase family protein [K01114; EC 3.1.4.3]
- DM55_4813: phosphoesterase family protein [K01114; EC 3.1.4.3]
